L-valine Biosynthesis in an organism or community that the file does not name
Subsystem of alpha_day_rs (Subasree514/Flux_Simulations), a genome-scale metabolic model of an organism or community that the file does not name. It holds 5 reactions.

reaction | equation | compartment | EC | gene rule | PMID
ACETOLACTSYN-RXN:Acetolactate synthase | H+ + 2 Pyruvate -> 2-ACETO-LACTATE + CARBON-DIOXIDE | plastid | 2.2.1.6 | - | -
ACETOLACTREDUCTOISOM-RXN:Ketol-acid reductoisomerase | 2-ACETO-LACTATE + NADPH + H+ -> DIOH_ISOVALERATE + NADP | plastid | 1.1.1.86 | - | -
DIHYDROXYISOVALDEHYDRAT-RXN:Dihydroxy-acid dehydratase | DIOH_ISOVALERATE -> 2-KETO-ISOVALERATE + H2O | plastid | 4.2.1.9 | - | -
BRANCHED-CHAINAMINOTRANSFERVAL-RXN:Branched-chain amino acid aminotransferase | 2-KETOGLUTARATE + L-Valine <-> 2-KETO-ISOVALERATE + L-Glutamate | plastid | 2.6.1.42 | - | -
BRANCHED-CHAINAMINOTRANSFERVAL-RXN:Branched-chain amino acid aminotransferase | 2-KETOGLUTARATE + L-Valine <-> 2-KETO-ISOVALERATE + L-Glutamate | mitochondrion | 2.6.1.42 | - | -